De Novo Triacylglycerol Biosynthesis TG(18:3(9Z,12Z,15Z)/20:2(11Z,14Z)/24:0) (SMP0075904, PW076920)

Organism: Bos taurus
Category: Metabolic

Description
A triglyceride (TG, triacylglycerol, TAG, or triacylglyceride) is an ester derived from glycerol and three fatty acids. Triglycerides are the main constituents of body fat in humans and other animals, as well as vegetable fat. They are also present in the blood to enable the bidirectional transference of adipose fat and blood glucose from the liver, and are a major component of human skin oils (Wikipedia). De novo biosynthesis of triglycerides is also known as the phosphatidic acid pathway, and it is mainly associated with the liver and adipose tissue. All membrane-localized enzymes are coloured dark green in the image. First, dihydroxyacetone phosphate (or glycerone phosphate) from glycolysis is used by the cytosolic enzyme glycerol-3-phosphate dehydrogenase [NAD(+)] to synthesize sn-glycerol 3-phosphate. Second, the mitochondrial outer membrane enzyme glycerol-3-phosphate acyltransferase esterifies an acyl-group to the sn-1 position of sn-glycerol 3-phosphate to form 1-acyl-sn-glycerol 3-phosphate (lysophosphatidic acid or LPA). The next three steps are localized to the endoplasmic reticulum membrane. The enzyme 1-acyl-sn-glycerol-3-phosphate acyltransferase converts LPA into phosphatidic acid (1,2-diacyl-sn-glycerol 3-phosphate) by esterifying an acyl-group to the sn-2 position of the glycerol backbone. Next, magnesium-dependent phosphatidate phosphatase catalyzes the conversion of phosphatidic acid into diacylglycerol. Last, the enzyme diacylglycerol O-acyltransferase synthesizes triacylglycerol from diacylglycerol and a fatty acyl-CoA.

Steps
1. NADH + Dihydroxyacetone phosphate + Hydrogen Ion => NAD + Glycerol 3-phosphate; enzyme: Glycerol-3-phosphate dehydrogenase [NAD(+)], cytoplasmic (GPD1)
2. alpha-Linolenoyl-CoA + Glycerol 3-phosphate => Coenzyme A + LPA(18:3(9Z,12Z,15Z)/0:0); enzyme: Dihydroxyacetone phosphate acyltransferase (GNPAT)
3. Transport: LPA(18:3(9Z,12Z,15Z)/0:0) [Mitochondrial Outer Membrane] => LPA(18:3(9Z,12Z,15Z)/0:0) [Endoplasmic Reticulum Membrane]
4. LPA(18:3(9Z,12Z,15Z)/0:0) + Eicosadienoyl-CoA => Coenzyme A + PA(18:3(9Z,12Z,15Z)/20:2(11Z,14Z)); enzyme: 1-acyl-sn-glycerol-3-phosphate acyltransferase alpha (AGPAT1)
5. Water + PA(18:3(9Z,12Z,15Z)/20:2(11Z,14Z)) => DG(18:3(9Z,12Z,15Z)/20:2(11Z,14Z)/0:0) + Phosphate; enzyme: Lipin 1 (LPIN1)
6. Tetracosanoyl-CoA + DG(18:3(9Z,12Z,15Z)/20:2(11Z,14Z)/0:0) => Coenzyme A + TG(18:3(9Z,12Z,15Z)/20:2(11Z,14Z)/24:0); enzyme: Diacylglycerol O-acyltransferase 1 (DGAT1)

Linked pathways
Glycolysis via Dihydroxyacetone phosphate

Proteins
Glycerol-3-phosphate dehydrogenase [NAD(+)], cytoplasmic (GPD1, Q5EA88); Dihydroxyacetone phosphate acyltransferase (GNPAT, A4IF87); Lipin 1 (LPIN1, E1BPE8); Diacylglycerol O-acyltransferase 1 (DGAT1, Q8MK44); 1-acyl-sn-glycerol-3-phosphate acyltransferase alpha (AGPAT1, Q95JH2)

Metabolites
Coenzyme A; DG(18:3(9Z,12Z,15Z)/20:2(11Z,14Z)/0:0); Dihydroxyacetone phosphate; Eicosadienoyl-CoA; Glycerol 3-phosphate; Hydrogen Ion; LPA(18:3(9Z,12Z,15Z)/0:0); NAD; NADH; PA(18:3(9Z,12Z,15Z)/20:2(11Z,14Z)); Phosphate; TG(18:3(9Z,12Z,15Z)/20:2(11Z,14Z)/24:0); Tetracosanoyl-CoA; Water; alpha-Linolenoyl-CoA